Galactose metabolism in Lactobacillus vaginalis ATCC 49540
Subsystem of AGORA2 Lactobacillus vaginalis ATCC 49540, a genome-scale metabolic model of Lactobacillus vaginalis ATCC 49540, version 2.01. It holds 6 reactions and 7 genes.
Reactions are grouped by the subsystem they have in other AGORA2 strains.

1. b-galactosidase (LACZ), EC 3.2.1.23
   Water + Lactose -> D-Galactose + D-glucose  (cytoplasm)
   Genes: g.2018.peg.438 or g.2018.peg.31

2. Galactokinase (GALK), EC 2.7.1.6
   ATP + D-Galactose -> ADP + D-galactopyranose 1-phosphate + proton  (cytoplasm)
   Genes: g.2018.peg.165

3. Galactose-1-Phosphate Uridylyltransferase (GALT), EC 2.7.7.10, 2.7.7.64
   D-galactopyranose 1-phosphate + proton + UTP <-> Diphosphate + UDP-D-galactose(2-)  (cytoplasm)
   Genes: g.2018.peg.715

4. UDPglucose 4-Epimerase (UDPG4E), EC 5.1.3.2
   UDPglucose <-> UDP-D-galactose(2-)  (cytoplasm)
   Genes: g.2018.peg.358 or g.2018.peg.634

5. UDPglucose-Hexose-1-Phosphate Uridylyltransferase (UGLT), EC 2.7.7.12
   D-galactopyranose 1-phosphate + UDPglucose <-> D-Glucose 1-phosphate + UDP-D-galactose(2-)  (cytoplasm)

6. UTP-Glucose-1-Phosphate Uridylyltransferase (GALU), EC 2.7.7.9
   D-Glucose 1-phosphate + proton + UTP <-> Diphosphate + UDPglucose  (cytoplasm)
   Genes: g.2018.peg.387

Genes: g.2018.peg.165, g.2018.peg.715, g.2018.peg.387, g.2018.peg.438, g.2018.peg.31, g.2018.peg.358, g.2018.peg.634